Pathway: DNA replication - Clostridium sp. MF28
KEGG pathway clom03030
Organism: Clostridium sp. MF28 (Prokaryotes > Bacteria > Clostridia > Clostridium)
Derived from the reference map by orthology, which does not show that the pathway is active here.
Only part of this genome's gene assignments is listed here.
Class: Genetic Information Processing > Replication and repair

A complex network of interacting proteins and enzymes is required for DNA replication. Generally, DNA replication follows a multistep enzymatic pathway. At the DNA replication fork, a DNA helicase (DnaB or MCM complex) precedes the DNA synthetic machinery and unwinds the duplex parental DNA in cooperation with the SSB or RPA. On the leading strand, replication occurs continuously in a 5 to 3 direction, whereas on the lagging strand, DNA replication occurs discontinuously by synthesis and joining of short Okazaki fragments. In prokaryotes, the leading strand replication apparatus consists of a DNA polymerase (pol III core), a sliding clamp (beta), and a clamp loader (gamma delta complex). The DNA primase (DnaG) is needed to form RNA primers. Normally, during replication of the lagging-strand DNA template, an RNA primer is removed either by an RNase H or by the 5 to 3 exonuclease activity of DNA pol I, and the DNA ligase joins the Okazaki fragments. In eukaryotes, three DNA polymerases (alpha, delta, and epsilon) have been identified. DNA primase forms a permanent complex with DNA polymerase alpha. PCNA and RFC function as a clamp and a clamp loader. FEN 1 and RNase H1 remove the RNA from the Okazaki fragments and DNA ligase I joins the DNA.

## Genes
  AXY43_16295: DNA ligase (NAD(+)) LigA [K01972; EC 6.5.1.2]
